One subsystem of PC (cumbof/muODE), a genome-scale metabolic model of an organism or community that the file does not name: 4 reactions and 1 gene.

1. 10-Formyltetrahydrofolate:L-glutamate ligase (ADP-forming), EC 6.3.2.12
   ATP + L-Glutamate + 10-Formyltetrahydrofolate → H+ + ADP + Phosphate + 10-Formyl-THF-L-glutamate  (cytosol)
   Genes: CP102288_1_716

2. 2-amino-4-hydroxy-6-hydroxymethyl-7,8-dihydropteridine:4-aminobenzoate 2-amino-4-hydroxydihydropteridine-6-methenyltransferase, EC 2.5.1.15
   ABEE + 6-hydroxymethyl dihydropterin → H2O + Dihydropteroate  (cytosol)

3. 7,8-dihydropteroate:L-glutamate ligase (ADP-forming), EC 6.3.2.12
   ATP + L-Glutamate + Dihydropteroate → H+ + ADP + Phosphate + Dihydrofolate  (cytosol)
   Genes: CP102288_1_716

4. 2-amino-4-hydroxy-6-hydroxymethyl-7,8-dihydropteridine-diphosphate:4-aminobenzoate 2-amino-4-hydroxydihydropteridine-6-methenyltransferase, EC 2.5.1.15
   ABEE + 2-Amino-4-hydroxy-6-hydroxymethyl-7-8-dihydropteridinediphosphate → H+ + PPi + Dihydropteroate  (cytosol)

Subsystem: tetrahydrofolate biosynthesis II